One subsystem of Andres (Talon-Jost/SynCom), a genome-scale metabolic model of an organism or community that the file does not name: 35 reactions and 17 genes.

1. ATP phosphohydrolase (protein-secreting), EC 7.1.2.2, 3.6.3.14
   H2O + ATP → Phosphate + H+ + ADP  (cytosol)
   Genes: (gnl_DSMZ_unitig_0_quiver_consensus_7077876_7076503 and gnl_DSMZ_unitig_0_quiver_consensus_7080359_7078818) or gnl_DSMZ_unitig_0_quiver_consensus_2115444_2116871 or gnl_DSMZ_unitig_0_quiver_consensus_2333327_2332257 or gnl_DSMZ_unitig_0_quiver_consensus_3968012_3969043 or gnl_DSMZ_unitig_0_quiver_consensus_5274954_5273797 or gnl_DSMZ_unitig_0_quiver_consensus_617053_618723 or gnl_DSMZ_unitig_0_quiver_consensus_6377937_6376900 or gnl_DSMZ_unitig_0_quiver_consensus_6694110_6693061 or gnl_DSMZ_unitig_0_quiver_consensus_6935886_6935041

2. ATP:2'-deoxy-5-hydroxymethylcytidine-5'-diphosphate phosphotransferase, EC 2.7.4.6
   ATP + 2'-Deoxy-5-hydroxymethylcytidine-5'-diphosphate ⇌ ADP + 2'-Deoxy-5-hydroxymethylcytidine-5'-triphosphate  (cytosol)
   Genes: gnl_DSMZ_unitig_0_quiver_consensus_5731368_5730946

3. ATP:UDP phosphotransferase, EC 2.7.4.6
   ATP + UDP ⇌ ADP + UTP  (cytosol)
   Genes: gnl_DSMZ_unitig_0_quiver_consensus_5731368_5730946

4. UTP phosphohydrolase, EC 3.6.1.15
   H2O + UTP → Phosphate + H+ + UDP  (cytosol)

5. ATP:GDP phosphotransferase, EC 2.7.4.6
   ATP + GDP ⇌ ADP + GTP  (cytosol)
   Genes: gnl_DSMZ_unitig_0_quiver_consensus_5731368_5730946

6. GTP phosphohydrolase (vesicle-releasing), EC 3.6.1.15
   H2O + GTP → Phosphate + H+ + GDP  (cytosol)

7. Thiamin diphosphate phosphohydrolase, EC 3.6.1.15
   H2O + TPP → Phosphate + 2 H+ + Thiamine phosphate  (cytosol)

8. ATP:dUMP phosphotransferase, EC 2.7.4.12, 2.7.4.13, 2.7.4.9
   H+ + ATP + dUMP ⇌ ADP + dUDP  (cytosol)
   Genes: gnl_DSMZ_unitig_0_quiver_consensus_1971848_1972477

9. ATP:dUDP phosphotransferase, EC 2.7.4.6
   ATP + dUDP ⇌ ADP + dUTP  (cytosol)
   Genes: gnl_DSMZ_unitig_0_quiver_consensus_5731368_5730946

10. dUTP nucleotidohydrolase, EC 3.6.1.15
   H2O + dUTP → Phosphate + H+ + dUDP  (cytosol)

11. 5,10-Methylenetetrahydrofolate:dUMP C-methyltransferase, EC 2.1.1.45
   5-10-Methylenetetrahydrofolate + dUMP → Dihydrofolate + dTMP  (cytosol)
   Genes: gnl_DSMZ_unitig_0_quiver_consensus_6664843_6663875

12. ATP:dTMP phosphotransferase, EC 2.7.4.12, 2.7.4.13, 2.7.4.9
   H+ + ATP + dTMP ⇌ ADP + dTDP  (cytosol)
   Genes: gnl_DSMZ_unitig_0_quiver_consensus_1971848_1972477 or gnl_DSMZ_unitig_0_quiver_consensus_6871775_6872386

13. ATP:dTDP phosphotransferase, EC 2.7.4.6
   ATP + dTDP ⇌ ADP + TTP  (cytosol)
   Genes: gnl_DSMZ_unitig_0_quiver_consensus_5731368_5730946

14. NUCLEOSIDE-TRIPHOSPHATASE-RXN, EC 3.6.1.15
   H2O + TTP → Phosphate + H+ + dTDP  (cytosol)

15. TMDSf, EC 2.1.1.45
   5-10-Methylenetetrahydrofolate + dUMP + FMNH2 ⇌ H+ + FMN + Tetrahydrofolate + dTMP  (cytosol)
   Genes: gnl_DSMZ_unitig_0_quiver_consensus_6664843_6663875

16. nucleoside-triphosphatase (XTP), EC 3.6.1.15
   H2O + XTP → Phosphate + H+ + XDP  (cytosol)

17. ATP:nucleoside-diphosphate phosphotransferase, EC 2.7.4.6
   ATP + NDP ⇌ ADP + NTP  (cytosol)
   Genes: gnl_DSMZ_unitig_0_quiver_consensus_5731368_5730946

18. NTP phosphohydrolase, EC 3.6.1.15
   H2O + NTP → Phosphate + H+ + NDP  (cytosol)

19. CTP phosphohydrolase, EC 3.6.1.15
   H2O + CTP → Phosphate + H+ + CDP  (cytosol)

20. ATP:CDP phosphotransferase, EC 2.7.4.6
   ATP + CDP ⇌ ADP + CTP  (cytosol)
   Genes: gnl_DSMZ_unitig_0_quiver_consensus_5731368_5730946

21. 2'-Deoxycytidine diphosphate:oxidized-thioredoxin 2'-oxidoreductase, EC 1.17.4.1
   CDP + trdrd → H2O + dCDP + trdox  (cytosol)
   Genes: (gnl_DSMZ_unitig_0_quiver_consensus_3992318_3991287 or gnl_DSMZ_unitig_0_quiver_consensus_5191524_5192549) and gnl_DSMZ_unitig_0_quiver_consensus_5140809_5143121

22. ATP:dCDP phosphotransferase, EC 2.7.4.6
   ATP + dCDP ⇌ ADP + dCTP  (cytosol)
   Genes: gnl_DSMZ_unitig_0_quiver_consensus_5731368_5730946

23. nucleoside triphosphate phosphohydrolase, EC 3.6.1.15
   H2O + dCTP → Phosphate + H+ + dCDP  (cytosol)

24. 2'-Deoxyribonucleoside diphosphate:oxidized-thioredoxin 2'-oxidoreductase, EC 1.17.4.1
   H2O + trdox + 2'-Deoxyribonucleoside diphosphate ⇌ trdrd + Ribonucleoside diphosphate  (cytosol)
   Genes: (gnl_DSMZ_unitig_0_quiver_consensus_3992318_3991287 or gnl_DSMZ_unitig_0_quiver_consensus_5191524_5192549) and gnl_DSMZ_unitig_0_quiver_consensus_5140809_5143121

25. 2'-Deoxyadenosine 5'-diphosphate:oxidized-thioredoxin 2'-oxidoreductase, EC 1.17.4.1
   ADP + trdrd → H2O + dADP + trdox  (cytosol)
   Genes: (gnl_DSMZ_unitig_0_quiver_consensus_3992318_3991287 or gnl_DSMZ_unitig_0_quiver_consensus_5191524_5192549) and gnl_DSMZ_unitig_0_quiver_consensus_5140809_5143121

26. ATP:dADP phosphotransferase, EC 2.7.4.6
   ATP + dADP ⇌ ADP + dATP  (cytosol)
   Genes: gnl_DSMZ_unitig_0_quiver_consensus_5731368_5730946

27. nucleoside triphosphate phosphohydrolase, EC 3.6.1.15
   H2O + dATP → Phosphate + H+ + dADP  (cytosol)

28. 2'-Deoxyguanosine 5'-diphosphate:oxidized-thioredoxin 2'-oxidoreductase, EC 1.17.4.1
   GDP + trdrd → H2O + dGDP + trdox  (cytosol)
   Genes: (gnl_DSMZ_unitig_0_quiver_consensus_3992318_3991287 or gnl_DSMZ_unitig_0_quiver_consensus_5191524_5192549) and gnl_DSMZ_unitig_0_quiver_consensus_5140809_5143121

29. ATP:dGDP phosphotransferase, EC 2.7.4.6
   ATP + dGDP ⇌ ADP + dGTP  (cytosol)
   Genes: gnl_DSMZ_unitig_0_quiver_consensus_5731368_5730946

30. nucleoside triphosphate phosphohydrolase, EC 3.6.1.15
   H2O + dGTP → Phosphate + H+ + dGDP  (cytosol)

31. 2'-Deoxyuridine 5'-diphosphate:oxidized-thioredoxin 2'-oxidoreductase, EC 1.17.4.1
   UDP + trdrd → H2O + dUDP + trdox  (cytosol)
   Genes: (gnl_DSMZ_unitig_0_quiver_consensus_3992318_3991287 or gnl_DSMZ_unitig_0_quiver_consensus_5191524_5192549) and gnl_DSMZ_unitig_0_quiver_consensus_5140809_5143121

32. ITP phosphohydrolase, EC 3.6.1.15
   H2O + ITP → Phosphate + H+ + IDP  (cytosol)

33. ATP:IDP phosphotransferase, EC 2.7.4.6
   ATP + IDP ⇌ ADP + ITP  (cytosol)
   Genes: gnl_DSMZ_unitig_0_quiver_consensus_5731368_5730946

34. ATP:dIDP phosphotransferase, EC 2.7.4.6
   ATP + dIDP ⇌ ADP + dITP  (cytosol)
   Genes: gnl_DSMZ_unitig_0_quiver_consensus_5731368_5730946

35. nucleoside-triphosphatase (dITP), EC 3.6.1.15
   H2O + dITP → Phosphate + H+ + dIDP  (cytosol)

Genes: gnl_DSMZ_unitig_0_quiver_consensus_7077876_7076503, gnl_DSMZ_unitig_0_quiver_consensus_7080359_7078818, gnl_DSMZ_unitig_0_quiver_consensus_2115444_2116871, gnl_DSMZ_unitig_0_quiver_consensus_2333327_2332257, gnl_DSMZ_unitig_0_quiver_consensus_3968012_3969043, gnl_DSMZ_unitig_0_quiver_consensus_5274954_5273797, gnl_DSMZ_unitig_0_quiver_consensus_617053_618723, gnl_DSMZ_unitig_0_quiver_consensus_6377937_6376900, gnl_DSMZ_unitig_0_quiver_consensus_6694110_6693061, gnl_DSMZ_unitig_0_quiver_consensus_6935886_6935041, gnl_DSMZ_unitig_0_quiver_consensus_5731368_5730946, gnl_DSMZ_unitig_0_quiver_consensus_1971848_1972477, gnl_DSMZ_unitig_0_quiver_consensus_6871775_6872386, gnl_DSMZ_unitig_0_quiver_consensus_6664843_6663875, gnl_DSMZ_unitig_0_quiver_consensus_3992318_3991287, gnl_DSMZ_unitig_0_quiver_consensus_5191524_5192549, gnl_DSMZ_unitig_0_quiver_consensus_5140809_5143121

Subsystem: pyrimidine deoxyribonucleotides biosynthesis from CTP